# Microbial metabolism in diverse environments - atc
KEGG pathway atc01120
Organism: atc
The steps and any description are KEGG's general ones. This genome's genes are matched to them by orthology.
Only part of this genome's gene assignments is listed here.
Class: Pathway map

## CAM (Crassulacean acid metabolism), light (module M00169, complete in this genome)
(1) (S)-Malate <=> Pyruvate + CO2. (S)-Malate + NADP+ <=> Pyruvate + CO2 + NADPH + H+ (R00216, EC 1.1.1.40). Catalysed by malate dehydrogenase (oxaloacetate-decarboxylating)(NADP+): AGR_L_2933.
(2) Pyruvate <=> Phosphoenolpyruvate. ATP + Pyruvate + Orthophosphate <=> AMP + Phosphoenolpyruvate + Diphosphate (R00206, EC 2.7.9.1). Catalysed by pyruvate, orthophosphate dikinase: AGR_C_1470.

## Further reactions
Acetyl-CoA <=> Malonyl-CoA. ATP + Acetyl-CoA + HCO3- <=> ADP + Orthophosphate + Malonyl-CoA (R00742, EC 6.4.1.2). Catalysed by acetyl-CoA carboxylase / biotin carboxylase 2: AGR_C_2451, AGR_L_1177; acetyl-CoA carboxylase carboxyl transferase subunit alpha: AGR_L_2394; acetyl-CoA carboxylase carboxyl transferase subunit beta: AGR_C_32; acetyl-CoA carboxylase biotin carboxyl carrier protein: AGR_C_2454, AGR_L_1179.
Acetoacetyl-CoA <=> Acetyl-CoA. 2 Acetyl-CoA <=> CoA + Acetoacetyl-CoA (R00238, EC 2.3.1.9). Catalysed by acetyl-CoA C-acetyltransferase: AGR_C_5022, AGR_L_2713.
Pyruvate <=> Oxaloacetate. ATP + Pyruvate + HCO3- <=> ADP + Orthophosphate + Oxaloacetate (R00344, EC 6.4.1.1). Catalysed by pyruvate carboxylase subunit A: AGR_C_4940.
Oxaloacetate <=> (S)-Malate. (S)-Malate + NAD+ <=> Oxaloacetate + NADH + H+ (R00342, EC 1.1.1.37). Catalysed by malate dehydrogenase: AGR_C_268, AGR_L_3209, AGR_L_410; malate dehydrogenase: AGR_C_4782.
Glycine <=> L-Serine. 5,10-Methylenetetrahydrofolate + Glycine + H2O <=> Tetrahydrofolate + L-Serine (R00945, EC 2.1.2.1). Catalysed by glycine hydroxymethyltransferase: AGR_C_2156, AGR_L_1099.
Hydroxypyruvate <=> D-Glycerate. D-Glycerate + NAD+ <=> Hydroxypyruvate + NADH + H+ (R01388, EC 1.1.1.81). Catalysed by glyoxylate/hydroxypyruvate reductase: AGR_L_1616, AGR_L_2846, AGR_pAT_311.
(S)-Malate <=> Pyruvate. (S)-Malate + NAD+ <=> Pyruvate + CO2 + NADH + H+ (R00214, EC 1.1.1.39). Catalysed by malate dehydrogenase (decarboxylating): AGR_C_3042.
Acetate <=> Acetyl-CoA. ATP + Acetate + CoA <=> AMP + Diphosphate + Acetyl-CoA (R00235, EC 6.2.1.1). Catalysed by acetyl-CoA synthetase: AGR_C_4980.
5,10-Methylenetetrahydrofolate <=> 5-Methyltetrahydrofolate. 5-Methyltetrahydrofolate + NAD+ <=> 5,10-Methylenetetrahydrofolate + NADH + H+ (R07168, EC 1.5.1.54). Catalysed by methylenetetrahydrofolate reductase (NADH): AGR_C_2619, AGR_C_3850.
(2R)-3-Sulfolactate <=> 3-Sulfopyruvate. (2R)-3-Sulfolactate + NAD+ <=> 3-Sulfopyruvate + NADH + H+ (R07136, EC 1.1.1.37). Catalysed by malate dehydrogenase: AGR_C_268, AGR_L_3209, AGR_L_410; malate dehydrogenase: AGR_C_4782.
Oxaloacetate <=> Phosphoenolpyruvate. ATP + Oxaloacetate <=> ADP + Phosphoenolpyruvate + CO2 (R00341, EC 4.1.1.49). Catalysed by phosphoenolpyruvate carboxykinase (ATP): AGR_C_56.
(S)-Malate <=> Oxaloacetate. (S)-Malate + Quinone <=> Oxaloacetate + Hydroquinone (R00361, EC 1.1.5.4). Catalysed by malate dehydrogenase (quinone): AGR_C_1485.
Acetaldehyde <=> Acetate. Acetaldehyde + NAD+ + H2O <=> Acetate + NADH + H+ (R00710, EC 1.2.1.3). Catalysed by aldehyde dehydrogenase (NAD+): AGR_L_1241, AGR_L_1402, AGR_L_1806, AGR_L_2842, AGR_L_75, AGR_pAT_320.
Glycolate <=> Glyoxylate. Glycolate + NADP+ <=> Glyoxylate + NADPH + H+ (R00465, EC 1.1.1.79). Catalysed by glyoxylate/hydroxypyruvate reductase: AGR_L_1616, AGR_L_2846, AGR_pAT_311.
(S)-Malate <=> Glyoxylate. (S)-Malate + CoA <=> Acetyl-CoA + H2O + Glyoxylate (R00472, EC 2.3.3.9). Catalysed by malate synthase: AGR_C_78.
Pyruvate <=> Phosphoenolpyruvate. ATP + Pyruvate <=> ADP + Phosphoenolpyruvate (R00200, EC 2.7.1.40). Catalysed by pyruvate kinase: AGR_L_2146.
Pyruvate <=> Acetyl-CoA. Pyruvate + CoA + NAD+ <=> Acetyl-CoA + CO2 + NADH + H+ (R00209, EC 1.2.1.104). Catalysed by pyruvate dehydrogenase E1 component subunit alpha: AGR_C_2636; pyruvate dehydrogenase E1 component subunit beta: AGR_C_2638; dihydrolipoyl dehydrogenase: AGR_C_2644, AGR_C_4772; pyruvate dehydrogenase E2 component (dihydrolipoyllysine-residue acetyltransferase): AGR_C_2641.
2-Oxoglutarate <=> Succinyl-CoA. 2-Oxoglutarate + CoA + NAD+ <=> Succinyl-CoA + CO2 + NADH + H+ (R08549, EC 1.2.1.105). Catalysed by dihydrolipoyl dehydrogenase: AGR_C_2644, AGR_C_4772.
Glycerone phosphate <=> Methylglyoxal. Glycerone phosphate <=> Methylglyoxal + Orthophosphate (R01016, EC 4.2.3.3). Catalysed by methylglyoxal synthase: AGR_C_311.
L-Serine <=> 5,10-Methylenetetrahydromethanopterin. L-Serine + 5,6,7,8-Tetrahydromethanopterin <=> 5,10-Methylenetetrahydromethanopterin + Glycine + H2O (R09099, EC 2.1.2.1). Catalysed by glycine hydroxymethyltransferase: AGR_C_2156, AGR_L_1099.
Formate <=> CO2. Formate + NAD+ <=> H+ + CO2 + NADH (R00519, EC 1.17.1.9). Catalysed by formate dehydrogenase major subunit: AGR_C_2854, AGR_L_347; formate dehydrogenase iron-sulfur subunit: AGR_L_349; formate dehydrogenase subunit delta: AGR_L_346; formate dehydrogenase subunit gamma: AGR_L_350.
S-(Hydroxymethyl)glutathione <=> S-Formylglutathione. S-(Hydroxymethyl)glutathione + NAD+ <=> S-Formylglutathione + NADH + H+ (R06983, EC 1.1.1.284). Catalysed by S-(hydroxymethyl)glutathione dehydrogenase / alcohol dehydrogenase: AGR_C_3072.
S-Formylglutathione <=> Formate. S-Formylglutathione + H2O <=> Formate + Glutathione (R00527, EC 3.1.2.12). Catalysed by S-formylglutathione hydrolase: AGR_C_2723.
1,3,7-Trimethyluric acid <=> 1,3,7-Trimethyl-5-hydroxyisourate. 1,3,7-Trimethyluric acid + NADH + H+ + Oxygen <=> 1,3,7-Trimethyl-5-hydroxyisourate + NAD+ + H2O (R11153, EC 1.14.13.212). Catalysed by 1,3,7-trimethyluric acid 5-monooxygenase: AGR_L_2756, AGR_L_2773.
(R)-Lactate <=> Pyruvate. (R)-Lactate + NAD+ <=> Pyruvate + NADH + H+ (R00704, EC 1.1.1.28). Catalysed by D-lactate dehydrogenase: AGR_L_1952.
Ethanol <=> Acetaldehyde. Ethanol + NAD+ <=> Acetaldehyde + NADH + H+ (R00754, EC 1.1.1.1). Catalysed by S-(hydroxymethyl)glutathione dehydrogenase / alcohol dehydrogenase: AGR_C_3072.
Chloroacetaldehyde <=> Chloroacetic acid. Chloroacetaldehyde + NAD+ + H2O <=> Chloroacetic acid + NADH + H+ (R05286, EC 1.2.1.3). Catalysed by aldehyde dehydrogenase (NAD+): AGR_L_1241, AGR_L_1402, AGR_L_1806, AGR_L_2842, AGR_L_75, AGR_pAT_320.
trans-3-Chloro-2-propene-1-ol <=> trans-3-Chloroallyl aldehyde. trans-3-Chloro-2-propene-1-ol + NAD+ <=> trans-3-Chloroallyl aldehyde + NADH + H+ (R05233, EC 1.1.1.1). Catalysed by S-(hydroxymethyl)glutathione dehydrogenase / alcohol dehydrogenase: AGR_C_3072.
trans-3-Chloroallyl aldehyde <=> trans-3-Chloroacrylic acid. trans-3-Chloroallyl aldehyde + H2O <=> trans-3-Chloroacrylic acid + 2 H+ (R05237, EC 1.2.1.3). Catalysed by aldehyde dehydrogenase (NAD+): AGR_L_1241, AGR_L_1402, AGR_L_1806, AGR_L_2842, AGR_L_75, AGR_pAT_320.
cis-3-Chloro-2-propene-1-ol <=> cis-3-Chloroallyl aldehyde. cis-3-Chloro-2-propene-1-ol + NAD+ <=> cis-3-Chloroallyl aldehyde + NADH + H+ (R05234, EC 1.1.1.1). Catalysed by S-(hydroxymethyl)glutathione dehydrogenase / alcohol dehydrogenase: AGR_C_3072.
cis-3-Chloroallyl aldehyde <=> cis-3-Chloroacrylic acid. cis-3-Chloroallyl aldehyde + H2O <=> cis-3-Chloroacrylic acid + 2 H+ (R05238, EC 1.2.1.3). Catalysed by aldehyde dehydrogenase (NAD+): AGR_L_1241, AGR_L_1402, AGR_L_1806, AGR_L_2842, AGR_L_75, AGR_pAT_320.
1-Hydroxymethylnaphthalene <=> 1-Naphthaldehyde. 1-Hydroxymethylnaphthalene + NAD+ <=> 1-Naphthaldehyde + NADH + H+ (R06917, EC 1.1.1.1). Catalysed by S-(hydroxymethyl)glutathione dehydrogenase / alcohol dehydrogenase: AGR_C_3072.
(2-Naphthyl)methanol <=> 2-Naphthaldehyde. (2-Naphthyl)methanol + NAD+ <=> 2-Naphthaldehyde + NADH + H+ (R06927, EC 1.1.1.1). Catalysed by S-(hydroxymethyl)glutathione dehydrogenase / alcohol dehydrogenase: AGR_C_3072.

## Modules complete in this genome
CAM (Crassulacean acid metabolism), light (M00169)
